28131.7 (emmamglass/PATHGENN): Glycolysis / Gluconeogenesis
Organism: Prevotella intermedia
19 reactions and 23 genes.
The model file names no subsystems; reactions are grouped by the subsystem or pathway that their identifiers have in BiGG, VMH, KEGG or MetaCyc, so a group may be only a fragment of its pathway.
The model names genes by KEGG entries, such as pit:PIN17_A1072. These are probably homologs, not this organism's own genes.

1. 3-PGK, EC 2.7.2.3
   3-Phosphoglycerate + ATP ⇌ 1,3-Bisphospho-D-glycerate + ADP  (cytosol)
   Genes: pit:PIN17_A1072

2. 3-phosphoglyceraldehyde dehydrogenase, EC 1.2.1.12, 1.2.1.59
   NAD + Phosphate + Glyceraldehyde3-phosphate ⇌ NADH + H+ + 1,3-Bisphospho-D-glycerate  (cytosol)
   Genes: pit:PIN17_A1294

3. Enzyme N6-(Dihydrolipoyl)Lysine:Nad+ Oxidoreductase; Dihydrolipoyl Dehydrogenase, EC 1.8.1.4
   Dihydrolipoamide-E + NAD ⇌ Enzyme N6-(lipoyl)lysine + NADH + H+  (cytosol)
   Genes: pit:PIN17_A1430

4. Phosphoglucomutase, EC 5.4.2.2, 5.4.2.5
   Glucose-1-phosphate ⇌ D-glucose-6-phosphate  (cytosol)
   Genes: salx:SALLE_v1c03860 or pit:PIN17_0340

5. Glucose-6-Phosphate Isomerase, EC 5.1.3.15, 5.3.1.9
   D-glucose-6-phosphate ⇌ beta-D-Glucose 6-phosphate  (cytosol)
   Genes: pit:PIN17_A1112

6. Glucose-6-Phosphate Isomerase, EC 5.3.1.9
   beta-D-Glucose 6-phosphate ⇌ D-fructose-6-phosphate  (cytosol)
   Genes: pit:PIN17_A1112

7. Glucokinase, EC 2.7.1.1, 2.7.1.2
   ATP + beta-D-Glucose ⇌ ADP + H+ + beta-D-Glucose 6-phosphate  (cytosol)
   Genes: pit:PIN17_A1688 or myl:C3E77_01360

8. ATP:oxaloacetate carboxy-lyase (transphosphorylating), EC 4.1.1.49
   ATP + Oxaloacetate ⇌ Phosphoenolpyruvate + ADP + CO2  (cytosol)
   Genes: pit:PIN17_A0308

9. ATP:pyruvate 2-O-phosphotransferase, EC 2.7.1.40
   ADP + Phosphoenolpyruvate + H+ ⇌ ATP + Pyruvate  (cytosol)
   Genes: pit:PIN17_A1358

10. pyruvate synthase, EC 1.2.7.-, 1.2.7.1
   CoA + Pyruvate + 2 Oxidizedferredoxin ⇌ Acetyl-CoA + 2 Reducedferredoxin + CO2 + H+  (cytosol)
   Genes: pit:PIN17_A0728 or pit:PIN17_A1365 or pit:PIN17_A1364 or pit:PIN17_A0727 or pit:PIN17_A1524

11. 14-3-2-protein, EC 4.2.1.11
   2-Phospho-D-glycerate ⇌ H2O + Phosphoenolpyruvate  (cytosol)
   Genes: pit:PIN17_A1797

12. 2-Phospho-D-glycerate 2,3-phosphomutase, EC 5.4.2.1, 5.4.2.11, 5.4.2.12
   3-Phosphoglycerate ⇌ 2-Phospho-D-glycerate  (cytosol)
   Genes: pje:CRM71_12930 or pit:PIN17_A0343

13. Aldose 1-epimerase, EC 5.1.3.3
   D-Glucose ⇌ beta-D-Glucose  (cytosol)
   Genes: pit:PIN17_A1821

14. ATP:alpha-D-glucose 6-phosphotransferase, EC 2.7.1.1, 2.7.1.2
   ALPHA-D-GLUCOSE + ATP ⇌ ADP + H+ + 6-O-phosphonato-alpha-D-glucopyranose  (cytosol)
   Genes: pit:PIN17_A1688 or myl:C3E77_01360

15. RXN-6182, EC 5.3.1.9
   6-O-phosphonato-alpha-D-glucopyranose ⇌ 6-O-phosphonato-beta-D-fructofuranose  (cytosol)
   Genes: pit:PIN17_A1112

16. D-fructose 1,6-diphosphatase, EC 3.1.3.11
   1,6-di-O-phosphonato-beta-D-fructofuranose + H2O ⇌ Phosphate + 6-O-phosphonato-beta-D-fructofuranose  (cytosol)
   Genes: pit:PIN17_A1494

17. 6-phosphofructokinase, EC 2.7.1.11
   ATP + 6-O-phosphonato-beta-D-fructofuranose ⇌ ADP + H+ + 1,6-di-O-phosphonato-beta-D-fructofuranose  (cytosol)
   Genes: pit:PIN17_A1726

18. 1,6-Diphosphofructose aldolase, EC 4.1.2.13
   1,6-di-O-phosphonato-beta-D-fructofuranose ⇌ Glycerone-phosphate + Glyceraldehyde3-phosphate  (cytosol)
   Genes: pit:PIN17_A1057

19. Triosephosphate Isomerase, EC 5.3.1.1
   Glyceraldehyde3-phosphate ⇌ Glycerone-phosphate  (cytosol)
   Genes: peo:AS203_08950

Genes: peo:AS203_08950, pit:PIN17_A0728, pit:PIN17_A1365, pit:PIN17_A1364, pit:PIN17_A0727, pit:PIN17_A1524, pit:PIN17_A1072, pit:PIN17_A1430, salx:SALLE_v1c03860, pit:PIN17_0340, pit:PIN17_A1294, pit:PIN17_A0308, pje:CRM71_12930, pit:PIN17_A0343, pit:PIN17_A1821, pit:PIN17_A1494, pit:PIN17_A1112, pit:PIN17_A1358, pit:PIN17_A1057, pit:PIN17_A1688, myl:C3E77_01360, pit:PIN17_A1797, pit:PIN17_A1726